17514 (SBRG/Pseudomonas_putida_GEMs): Iron uptake and metabolism
Organism: an organism or community that the file does not name
36 reactions and 26 genes.
The model file names no subsystems; reactions are grouped by the subsystem or pathway that their identifiers have in BiGG, VMH, KEGG or MetaCyc, so a group may be only a fragment of its pathway.

1. L Aspartate 3 hydroxylase
   2-Oxoglutarate + L-Aspartate + O2 -> Erythro 3 HydroxyL aspartate + CO2 + Succinate  (cytosol)
   Genes: PP_4222

2. ferribactin synthase P putida specific
   L-2,4-Diaminobutanoate + Erythro 3 HydroxyL aspartate + L-Aspartate + Glycine + N5 hydroxyL ornithine + Ornithine + L-Serine -> Ferribactin Pputida KT2440 specific + 6 H2O  (cytosol)
   Genes: PP_4219 and PP_4243 and PP_4221 and PP_4220

3. carboxymycobactin transport via ABC system periplasm
   ATP [cytosol] + Iron(III) chelated carboxymycobactin T (R=8 carbon, final carbon is carboxyl group) [compartment p] + H2O [cytosol] -> ADP [cytosol] + Iron(III) chelated carboxymycobactin T (R=8 carbon, final carbon is carboxyl group) [cytosol] + H+ [cytosol] + Phosphate [cytosol]
   Genes: PP_2417 and PP_2416 and PP_2418

4. carboxymycobactin reductase fadh
   FADH2 + 2 Iron(III) chelated carboxymycobactin T (R=8 carbon, final carbon is carboxyl group) -> 2 Carboxymycobactin T (R=8 carbon, final carbon is carboxyl group) + FAD + 2 Fe2+ + 2 H+  (cytosol)

5. carboxymycobactin secretion to periplasm
   Carboxymycobactin T (R=8 carbon, final carbon is carboxyl group) [cytosol] + H+ [compartment p] -> Carboxymycobactin T (R=8 carbon, final carbon is carboxyl group) [compartment p] + H+ [cytosol]

6. carboxymycobactin secretion to extracellular
   Carboxymycobactin T (R=8 carbon, final carbon is carboxyl group) [compartment p] + H+ [compartment p] -> Carboxymycobactin T (R=8 carbon, final carbon is carboxyl group) [extracellular space] + H+ [cytosol]

7. carboxymycobactin Fe loading reaction spontaneous
   Carboxymycobactin T (R=8 carbon, final carbon is carboxyl group) + Iron (Fe3+) -> Iron(III) chelated carboxymycobactin T (R=8 carbon, final carbon is carboxyl group)  (extracellular space)
   Genes: PP_s0001

8. carboxymycobactin reductase fmn
   2 Iron(III) chelated carboxymycobactin T (R=8 carbon, final carbon is carboxyl group) + Reduced FMN -> 2 Carboxymycobactin T (R=8 carbon, final carbon is carboxyl group) + 2 Fe2+ + FMN + 2 H+  (cytosol)

9. iron transport from ferric dicitrate via ABC system periplasm
   ATP [cytosol] + Fe(III)dicitrate [compartment p] + H2O [cytosol] -> ADP [cytosol] + Fe(III)dicitrate [cytosol] + H+ [cytosol] + Phosphate [cytosol]
   Genes: PP_2417 and PP_2416 and PP_2418

10. Ferric dicitrate chelation
   2 Citrate + Iron (Fe3+) <-> Fe(III)dicitrate  (cytosol)
   Genes: PP_s0001

11. Ferric dicitrate reductase frxr 42
   Ferredoxin (reduced form 4:2) + 2 Fe(III)dicitrate -> 4 Citrate + Ferredoxin (oxidized form 4:2) + 2 Fe2+  (cytosol)
   Genes: PP_1638

12. ferredoxin oxidoreductase
   Ferredoxin (reduced form 4:2) + H+ + NADP+ <-> Ferredoxin (oxidized form 4:2) + NADPH  (cytosol)
   Genes: (PP_1625 and PP_1638) or (PP_1625 and PP_4646)

13. ferredoxin oxidoreductase
   Ferredoxin (reduced form 4:2) + H+ + NAD+ <-> Ferredoxin (oxidized form 4:2) + NADH  (cytosol)
   Genes: PP_1625 and PP_4646

14. Ferric dicitrate reductase frxr 22
   Ferredoxin oxided form 2Fe 2S + Fe(III)dicitrate -> 2 Citrate + Ferredoxin oxided form 2Fe 2S + Fe2+  (cytosol)
   Genes: PP_0847 and PP_4646

15. ferredoxin oxidoreductase
   2 Ferredoxin oxided form 2Fe 2S + H+ + NADP+ <-> 2 Ferredoxin oxided form 2Fe 2S + NADPH  (cytosol)
   Genes: PP_0847 and PP_4646

16. ferredoxin oxidoreductase
   2 Ferredoxin oxided form 2Fe 2S + H+ + NAD+ <-> 2 Ferredoxin oxided form 2Fe 2S + NADH  (cytosol)
   Genes: PP_0847 and PP_4646

17. Ferric dicitrate reductase fmn
   2 Fe(III)dicitrate + Reduced FMN -> 4 Citrate + 2 Fe2+ + FMN + 2 H+  (cytosol)
   Genes: PP_1638 or PP_4646

18. Ferric dicitrate reductase flxr
   Fe(III)dicitrate + Flavodoxin reduced -> 2 Citrate + Fe2+ + Flavodoxin semi oxidized  (cytosol)
   Genes: PP_1638 and PP_4628

19. flavodoxin reductase NADPH
   2 Flavodoxin semi oxidized + NADPH -> 2 Flavodoxin reduced + H+ + NADP+  (cytosol)
   Genes: PP_1638 and PP_4628

20. mycobactin transport via ABC system periplasm
   ATP [cytosol] + Iron III chelated mycobactin T [compartment p] + H2O [cytosol] -> ADP [cytosol] + Iron III chelated mycobactin T [cytosol] + H+ [cytosol] + Phosphate [cytosol]
   Genes: PP_2417 and PP_2416 and PP_2418

21. mycobactin reductase fadh
   FADH2 + 2 Iron III chelated mycobactin T -> FAD + 2 Fe2+ + 2 H+ + 2 Mycobactin T  (cytosol)

22. mycobactin secretion to periplasm
   H+ [compartment p] + Mycobactin T [cytosol] -> H+ [cytosol] + Mycobactin T [compartment p]

23. mycobactin secretion to extracellular
   H+ [compartment p] + Mycobactin T [compartment p] -> H+ [cytosol] + Mycobactin T [extracellular space]

24. mycobactin Fe loading reaction spontaneous
   Iron (Fe3+) + Mycobactin T -> Iron III chelated mycobactin T  (extracellular space)
   Genes: PP_s0001

25. mycobactin reductase fmn
   2 Iron III chelated mycobactin T + Reduced FMN -> 2 Fe2+ + FMN + 2 H+ + 2 Mycobactin T  (cytosol)

26. L ornithine 5 monooxygenase
   NADH + O2 + Ornithine -> H2O + N5 hydroxyL ornithine + NAD+  (cytosol)
   Genes: pvdA

27. Pyoverdine maduration I
   Ferribactin Pputida KT2440 specific -> Pyoverdine precursor I  (compartment p)
   Genes: PP_4214 and PP_4215 and PP_4212

28. Pyoverdine maduration 2
   Pyoverdine precursor I -> Pyoverdine P putida specific  (compartment p)
   Genes: PP_4213

29. Ferrypyoverdine dissociation reduction Pputida specific
   2 Ferrypyoverdine P putida KT2440 specific + Reduced pyrroloquinoline-quinone <-> 2 Fe2+ + 2 H+ + Pyrroloquinoline-quinone + 2 Pyoverdine P putida specific  (compartment p)

30. Ferrypyoverdine dissociation reduction
   Ferrypyoverdine <-> Fe2+ + Pyoverdine  (compartment p)

31. Pyoverdine export system
   ATP [cytosol] + H2O [cytosol] + Pyoverdine [compartment p] -> ADP [cytosol] + H+ [cytosol] + Phosphate [cytosol] + Pyoverdine [extracellular space]
   Genes: PP_4211 and PP_4209 and PP_4210

32. Ferripyoverdine complex formation
   Iron (Fe3+) + Pyoverdine <-> Ferrypyoverdine  (extracellular space)
   Genes: PP_s0001

33. Ferrypioverdine no specific Ton dependent transport
   Ferrypyoverdine [extracellular space] + H+ [compartment p] -> Ferrypyoverdine [compartment p] + H+ [cytosol]
   Genes: PP_0535 and PP_5306 and PP_5307 and PP_5308

34. Pyoverdine export system
   ATP [cytosol] + H2O [cytosol] + Pyoverdine P putida specific [compartment p] -> ADP [cytosol] + H+ [cytosol] + Phosphate [cytosol] + Pyoverdine P putida specific [extracellular space]
   Genes: PP_4211 and PP_4209 and PP_4210

35. Ferripyoverdine complex formation P putida KT2440 specific
   Iron (Fe3+) + Pyoverdine P putida specific <-> Ferrypyoverdine P putida KT2440 specific  (extracellular space)
   Genes: PP_s0001

36. Ferrypioverdine Pputida specific Ton dependent transport
   Ferrypyoverdine P putida KT2440 specific [extracellular space] + H+ [compartment p] -> Ferrypyoverdine P putida KT2440 specific [compartment p] + H+ [cytosol]
   Genes: PP_0535 and PP_5306 and PP_5307 and PP_5308

Genes: PP_4222, PP_2417, PP_2416, PP_2418, PP_s0001, PP_4219, PP_4243, PP_4221, PP_4220, PP_1638, PP_0847, PP_4646, PP_4628, PP_0535, PP_5306, PP_5307, PP_5308, PP_1625, pvdA, PP_4211, PP_4209, PP_4210, PP_4214, PP_4215, PP_4212, PP_4213